Nucleotide Salvage Pathway in an organism or community that the file does not name
Subsystem of SRR9219929.asm1 (Gibbons-Lab/2021_microbiome_course_data), a genome-scale metabolic model of an organism or community that the file does not name. It holds 96 reactions and 66 genes.
The model file names no subsystems; reactions are grouped by the subsystem or pathway that their identifiers have in BiGG, VMH, KEGG or MetaCyc, so a group may be only a fragment of its pathway.

reaction | equation | compartment | EC | gene rule | PMID
ADA: Adenosine deaminase | Adenosine + H2O + H+ → Inosine + Ammonium | cytosol | 3.5.4.4 | k141_173_113 | -
INSH: Inosine hydrolase | H2O + Inosine → Hypoxanthine + D-Ribose | cytosol | 3.2.2.1, 3.2.2.2, 3.2.2.8 | k141_251_1 | -
HXAND: Hypoxanthine dehydrogenase | H2O + Hypoxanthine + NAD+ → H+ + NADH + Xanthine | cytosol | 1.17.1.4 | k141_41_14 or k141_67_55 or k141_67_56 or k141_67_57 or k141_67_95 or k141_67_97 or k141_67_99 or (k141_67_56 and k141_67_57) or (k141_67_95 and k141_67_98) or (k141_67_97 and k141_67_99) or (k141_67_97 and k141_67_98 and k141_67_99) | -
PUNP7: Purine-nucleoside phosphorylase (Xanthosine) | Phosphate + Xanthosine ⇌ Alpha-D-Ribose 1-phosphate + Xanthine | cytosol | 2.4.2.-, 2.4.2.1 | k141_41_56 | -
PUNP1: Purine-nucleoside phosphorylase (Adenosine) | Adenosine + Phosphate ⇌ Adenine + Alpha-D-Ribose 1-phosphate | cytosol | 2.4.2.1 | k141_173_94 or k141_41_56 | -
ADD: Adenine deaminase | Adenine + H2O + H+ → Hypoxanthine + Ammonium | cytosol | 3.5.4.2 | k141_306_4 | -
HXPRT: Hypoxanthine phosphoribosyltransferase (Hypoxanthine) | Hypoxanthine + 5-Phospho-alpha-D-ribose 1-diphosphate → IMP + Diphosphate | cytosol | 2.4.2.8 | k141_352_9 | -
PUNP5: Purine-nucleoside phosphorylase (Inosine) | Inosine + Phosphate ⇌ Hypoxanthine + Alpha-D-Ribose 1-phosphate | cytosol | 2.4.2.1, 2.4.2.15 | k141_41_56 | -
PUNP6: Purine-nucleoside phosphorylase (Deoxyinosine) | Deoxyinosine + Phosphate ⇌ 2-Deoxy-D-ribose 1-phosphate + Hypoxanthine | cytosol | 2.4.2.1, 2.4.2.4 | k141_41_56 | -
DURIPP: Deoxyuridine phosphorylase | Deoxyuridine + Phosphate ⇌ 2-Deoxy-D-ribose 1-phosphate + Uracil | cytosol | 2.4.2.1, 2.4.2.2, 2.4.2.3, 2.4.2.4 | k141_402_22 or k141_41_56 | -
PUNP2: Purine-nucleoside phosphorylase (Deoxyadenosine) | Deoxyadenosine + Phosphate ⇌ 2-Deoxy-D-ribose 1-phosphate + Adenine | cytosol | 2.4.2.1 | k141_41_56 | -
PUNP4: Purine-nucleoside phosphorylase (Deoxyguanosine) | Deoxyguanosine + Phosphate ⇌ 2-Deoxy-D-ribose 1-phosphate + Guanine | cytosol | 2.4.2.1, 2.4.2.4 | k141_41_56 | -
GUAD: Guanine deaminase | Guanine + H2O + H+ → Ammonium + Xanthine | cytosol | 3.5.4.3 | k141_285_4 | -
XAND: Xanthine dehydrogenase | H2O + NAD+ + Xanthine → H+ + NADH + Urate | cytosol | 1.17.1.4 | k141_67_56 or k141_67_57 or k141_67_95 or k141_67_99 or (k141_67_95 and k141_67_98) or (k141_67_97 and k141_67_99) or (k141_67_97 and k141_67_98 and k141_67_99) | -
XPPT: Xanthine phosphoribosyltransferase | 5-Phospho-alpha-D-ribose 1-diphosphate + Xanthine → Diphosphate + Xanthosine 5'-phosphate | cytosol | 2.4.2.22, 2.4.2.8 | k141_227_5 or k141_352_9 | -
GUAPRT: Guanine phosphoribosyltransferase | Guanine + 5-Phospho-alpha-D-ribose 1-diphosphate → GMP + Diphosphate | cytosol | 2.4.2.22, 2.4.2.7, 2.4.2.8 | k141_352_9 or k141_44_58 | -
GK1: Guanylate kinase (GMP:ATP) | ATP + GMP ⇌ ADP + GDP | cytosol | 2.7.4.8 | k141_106_14 | -
PUNP3: Purine-nucleoside phosphorylase (Guanosine) | Guanosine + Phosphate ⇌ Guanine + Alpha-D-Ribose 1-phosphate | cytosol | 2.4.2.1, 2.4.2.15 | k141_41_56 | -
PYNP2r: Pyrimidine-nucleoside phosphorylase (uracil) | Phosphate + Uridine ⇌ Alpha-D-Ribose 1-phosphate + Uracil | cytosol | 2.4.2.2, 2.4.2.3 | k141_402_22 | -
DURADx: Dihydrouracil dehydrogenase (NAD) | 5,6-dihydrouracil + NAD+ ⇌ H+ + NADH + Uracil | cytosol | 1.3.1.1 | k141_67_94 | -
UPPRT: Uracil phosphoribosyltransferase | 5-Phospho-alpha-D-ribose 1-diphosphate + Uracil → Diphosphate + UMP | cytosol | 2.4.2.9 | k141_242_3 | -
UMPK: UMP kinase | ATP + UMP ⇌ ADP + UDP | cytosol | 2.7.4.14, 2.7.4.22, 2.7.4.4 | k141_249_19 or k141_411_27 or k141_42_22 or (k141_249_19 and k141_411_27) | -
ADPT: Adenine phosphoribosyltransferase | Adenine + 5-Phospho-alpha-D-ribose 1-diphosphate → AMP + Diphosphate | cytosol | 2.4.2.7, 2.4.2.8 | k141_352_9 or k141_44_58 | -
ADK1: Adenylate kinase | AMP + ATP ⇌ 2 ADP | cytosol | 2.7.4.3 | k141_227_18 | -
ADK3: Adentylate kinase (GTP) | AMP + GTP ⇌ ADP + GDP | cytosol | 2.7.4.10, 2.7.4.4 | k141_106_14 or k141_227_18 | -
ADNK1: Adenosine kinase | Adenosine + ATP → ADP + AMP + H+ | cytosol | 2.7.1.20, 2.7.1.74 | k141_227_18 | -
ADPRDP: ADPribose diphosphatase | ADPribose + H2O → AMP + 2 H+ + Alpha-D-Ribose 5-phosphate | cytosol | 3.6.1.13 | k141_112_21 or k141_208_26 | -
AP4AS: Ap4A synthetase | 2 ATP + H+ → P1,P4-Bis(5'-adenosyl) tetraphosphate + Diphosphate | cytosol | 2.7.7 | k141_41_20 or k141_83_1 | -
AP4AH: Ap4A hydrolase | P1,P4-Bis(5'-adenosyl) tetraphosphate + H2O → 2 ADP + 2 H+ | cytosol | 3.6.1.41 | - | -
ATPHs: ATP amine hydrolysis (spontaneous) | ATP + H2O + H+ → ITP + Ammonium | cytosol | 3.5.4.17, 3.5.4.18 | none (spontaneous) | -
ADK4: Adentylate kinase (ITP) | AMP + ITP ⇌ ADP + IDP | cytosol | - | k141_227_18 | -
NTP10: Nucleoside-triphosphatase (ITP) | H2O + ITP → H+ + IDP + Phosphate | cytosol | 3.6.1.5 | k141_102_27 | -
NTPP9: Nucleoside triphosphate pyrophosphorylase (itp) | H2O + ITP → H+ + IMP + Diphosphate | cytosol | 3.6.1.-, 3.6.1.8, 3.6.1.9 | k141_41_53 | -
CSND: Cytosine deaminase | Cytosine + H2O + H+ → Ammonium + Uracil | cytosol | 3.5.4.1 | k141_173_113 | -
CYTD: Cytidine deaminase | Cytidine + H2O + H+ → Ammonium + Uridine | cytosol | 3.5.4.5 | k141_402_21 | -
URIK1: Uridine kinase  ATPUridine | ATP + Uridine → ADP + H+ + UMP | cytosol | 2.7.1.213, 2.7.1.48 | k141_411_10 | -
URIK2: Uridine kinase (GTP:Uridine) | GTP + Uridine → GDP + H+ + UMP | cytosol | 2.7.1.48 | k141_411_10 | -
CYTDK1: ATP:cytidine 5'-phosphotransferase | ATP + Cytidine → ADP + CMP + H+ | cytosol | 2.7.1.213, 2.7.1.48 | k141_411_10 | -
CYTDK2: Cytidine kinase (GTP) | Cytidine + GTP → CMP + GDP + H+ | cytosol | 2.7.1.213, 2.7.1.48 | k141_411_10 | -
CYTK1: Cytidylate kinase (CMP) | ATP + CMP ⇌ ADP + CDP | cytosol | 2.7.4.14, 2.7.4.25 | k141_249_19 or k141_42_22 | -
NDPK3: Nucleoside-diphosphate kinase (ATP:CDP) | ATP + CDP ⇌ ADP + CTP | cytosol | 2.7.4.6 | k141_227_18 or k141_66_7 | -
NTP5: Nucleoside-triphosphatase (CTP) | CTP + H2O → CDP + H+ + Phosphate | cytosol | 3.6.1.15, 3.6.1.5 | k141_102_27 or k141_41_53 | -
PYK4: Pyruvate kinase(4) | CDP + H+ + Phosphoenolpyruvate → CTP + Pyruvate | cytosol | 2.7.1.40 | k141_66_7 | -
NTPP4: Nucleoside triphosphate pyrophosphorylase (ctp) | CTP + H2O → CMP + H+ + Diphosphate | cytosol | 3.6.1.65, 3.6.1.8, 3.6.1.9 | k141_208_26 or k141_354_13 | -
RNTR3: Ribonucleoside triphosphate reductase  CTP | CTP + Reduced thioredoxin → DCTP + H2O + Oxidized thioredoxin | cytosol | 1.17.4.2 | k141_102_15 or k141_121_19 or k141_183_53 or (k141_102_15 and k141_366_23) | -
NDPK7: Nucleoside-diphosphate kinase (ATP:dCDP) | ATP + DCDP ⇌ ADP + DCTP | cytosol | 2.7.4.6 | k141_227_18 | -
NTPP3: Nucleoside triphosphate pyrophosphorylase (dctp) | DCTP + H2O → DCMP + H+ + Diphosphate | cytosol | 3.6.1.12, 3.6.1.65, 3.6.1.9 | k141_208_26 or k141_354_13 | -
CYTK2: Cytidylate kinase (dCMP) | ATP + DCMP ⇌ ADP + DCDP | cytosol | 2.7.4.13, 2.7.4.14, 2.7.4.25 | k141_249_19 | -
NTD3: 5'-nucleotidase (dCMP) | DCMP + H2O → Deoxycytidine + Phosphate | cytosol | 3.1.3.5, 3.1.3.89 | - | -
DCYTD: Deoxycytidine deaminase | Deoxycytidine + H2O + H+ → Deoxyuridine + Ammonium | cytosol | 3.5.4.5 | k141_402_21 | -
RNTR3c: Ribonucleoside-triphosphate reductase (CTP) (flavodoxin) | CTP + Flavodoxin (reduced) - obsolete → DCTP + Flavodoxin (oxidized) - obsolete + H2O | cytosol | - | k141_102_15 or (k141_102_15 and k141_366_23) | -
RNDR3: Ribonucleoside-diphosphate reductase (CDP) | CDP + Reduced thioredoxin → DCDP + H2O + Oxidized thioredoxin | cytosol | 1.17.4.1 | k141_121_19 or k141_148_3 or k141_183_53 or k141_184_6 | -
DADA: Deoxyadenosine deaminase | Deoxyadenosine + H2O + H+ → Deoxyinosine + Ammonium | cytosol | 3.5.4.4 | k141_173_113 | -
DADK: Deoxyadenylate kinase | ATP + DAMP ⇌ ADP + DADP | cytosol | 2.7.4.11, 2.7.4.13, 2.7.4.3 | k141_227_18 | -
NDPK8: Nucleoside-diphosphate kinase (ATP:dADP) | ATP + DADP ⇌ ADP + DATP | cytosol | 2.7.4.6 | k141_227_18 | -
DATPHs: DATP amine hydrolysis (spontaneous) | DATP + H2O + H+ → DITP(4-) + Ammonium | cytosol | - | none (spontaneous) | -
NTPP10: Nucleoside triphosphate pyrophosphorylase (ditp) | DITP(4-) + H2O → DIMP C10H12N4O7P + H+ + Diphosphate | cytosol | 3.6.1.-, 3.6.1.66 | k141_41_53 | -
NTD12: 5'-nucleotidase (dIMP) | DIMP C10H12N4O7P + H2O → Deoxyinosine + Phosphate | cytosol | - | - | -
DGUNC: Diguanylate cyclase | 2 GTP → Cyclic diguanosine monophosphate + 2 Diphosphate | cytosol | - | k141_188_22 or k141_23_17 or k141_258_9 or k141_285_20 or k141_315_40 or k141_354_20 or k141_354_29 or k141_398_5 or k141_411_21 or k141_67_70 or k141_97_18 | -
GTPH1: GTP diphosphohydrolase | GTP + 2 H2O → GMP + 2 H+ + 2 Phosphate | cytosol | 3.6.1.5 | k141_44_59 | -
GTPHs: GTP amine hydrolysis (spontaneous) | GTP + H2O + H+ → Ammonium + XTP | cytosol | - | none (spontaneous) | -
NTPP11: Nucleoside triphosphate pyrophosphorylase (xtp) | H2O + XTP → H+ + Diphosphate + Xanthosine 5'-phosphate | cytosol | 3.6.1.-, 3.6.1.66 | k141_41_53 | -
GUACYC: Guanylate cyclase | GTP → 3',5'-Cyclic GMP + Diphosphate | cytosol | 4.6.1.1, 4.6.1.2 | k141_315_40 or k141_354_29 or k141_67_70 or k141_67_74 | -
PDE4: 3',5'-cyclic-nucleotide phosphodiesterase | 3',5'-Cyclic GMP + H2O → GMP + H+ | cytosol | 3.1.4.17, 3.1.4.35 | k141_315_40 or k141_354_29 | -
LDGUNPD: Linear diguanylate phosphodiesterase | 5-Phosphoguanylyl(3->5)guanosine + H2O → 2 GMP + H+ | cytosol | - | k141_354_29 | -
NDPK1: Nucleoside-diphosphate kinase (ATP:GDP) | ATP + GDP ⇌ ADP + GTP | cytosol | 2.7.4.6 | k141_227_18 or k141_66_7 | -
NDPK2: Nucleoside-diphosphate kinase (ATP:UDP) | ATP + UDP ⇌ ADP + UTP | cytosol | 2.7.4.6 | k141_227_18 | -
NTPP8: Nucleoside triphosphate pyrophosphorylase (utp) | H2O + UTP → H+ + Diphosphate + UMP | cytosol | 3.6.1.8, 3.6.1.9 | k141_243_33 | -
RNTR4: Ribonucleoside triphosphate reductase  UTP | Reduced thioredoxin + UTP → DUTP + H2O + Oxidized thioredoxin | cytosol | 1.17.4.2 | k141_102_15 or k141_121_19 or k141_183_53 or (k141_102_15 and k141_366_23) | -
DUTPDP: DUTP diphosphatase | DUTP + H2O → DUMP + H+ + Diphosphate | cytosol | 3.6.1.-, 3.6.1.23, 3.6.1.9 | k141_208_26 or k141_366_24 | -
TMDS: Thymidylate synthase | DUMP + 5,10-Methylenetetrahydrofolate → 7,8-Dihydrofolate + DTMP | cytosol | 2.1.1.45 | k141_306_47 | -
DTMPK: DTMP kinase | ATP + DTMP ⇌ ADP + DTDP | cytosol | 2.7.4.12, 2.7.4.13, 2.7.4.9 | - | -
NDPK4: Nucleoside-diphosphate kinase (ATP:dTDP) | ATP + DTDP ⇌ ADP + DTTP | cytosol | 2.7.4.6 | k141_227_18 | -
NTPP7: Nucleoside triphosphate pyrophosphorylase (dttp) | DTTP + H2O → DTMP + H+ + Diphosphate | cytosol | 3.6.1.19, 3.6.1.9 | k141_208_26 or k141_243_33 | -
URIDK2r: Uridylate kinase (dUMP) | ATP + DUMP ⇌ ADP + DUDP | cytosol | 2.7.4.13, 2.7.4.4, 2.7.4.9 | k141_213_54 or k141_249_19 or k141_411_27 | -
NDPK6: Nucleoside-diphosphate kinase (ATP:dUDP) | ATP + DUDP ⇌ ADP + DUTP | cytosol | 2.7.4.6 | k141_227_18 | -
RNTR4c: Ribonucleoside-triphosphate reductase (UTP) (flavodoxin) | Flavodoxin (reduced) - obsolete + UTP → DUTP + Flavodoxin (oxidized) - obsolete + H2O | cytosol | - | k141_102_15 or (k141_102_15 and k141_366_23) | -
NNATr: Nicotinate-nucleotide adenylyltransferase | ATP + H+ + Nicotinate D-ribonucleotide ⇌ Deamino-NAD+ + Diphosphate | cytosol | 2.7.7.1, 2.7.7.18 | k141_91_19 | -
NTP3: Nucleoside-triphosphatase (GTP) | GTP + H2O → GDP + H+ + Phosphate | cytosol | 3.6.1.15, 3.6.1.5, 3.6.5.1, 3.6.5.2, 3.6.5.3, 3.6.5.4, 3.6.5.5, 3.6.5.6 | k141_102_27 or k141_184_7 or k141_242_18 or k141_366_16 or k141_41_53 or k141_88_10 or (k141_106_21 and k141_242_18 and k141_242_19 and k141_41_53) | -
NTPP2: Nucleoside triphosphate pyrophosphorylase (gtp) | GTP + H2O → GMP + H+ + Diphosphate | cytosol | 3.6.1.-, 3.6.1.8, 3.6.1.9 | k141_208_26 | -
NTPTP2: Nucleoside triphosphate tripolyhydrolase | GTP + H2O → Guanosine + Inorganic triphosphate | cytosol | - | k141_411_15 | -
PDE1: 3',5'-cyclic-nucleotide phosphodiesterase | CAMP + H2O → AMP + H+ | cytosol | 3.1.4.17, 3.1.4.53 | k141_315_40 or k141_354_20 | -
PYK2: Pyruvate kinase(2) | H+ + Phosphoenolpyruvate + UDP → Pyruvate + UTP | cytosol | 2.7.1.40 | k141_66_7 | -
PYK3: Pyruvate kinase(3) | GDP + H+ + Phosphoenolpyruvate → GTP + Pyruvate | cytosol | 2.7.1.40 | k141_66_7 | -
RNDR1: Ribonucleoside-diphosphate reductase (ADP) | ADP + Reduced thioredoxin → DADP + H2O + Oxidized thioredoxin | cytosol | 1.17.4.1 | k141_121_19 or k141_148_3 or k141_183_53 or k141_184_6 | -
RNDR2: Ribonucleoside-diphosphate reductase (GDP) | GDP + Reduced thioredoxin → DGDP + H2O + Oxidized thioredoxin | cytosol | 1.17.4.1 | k141_121_19 or k141_148_3 or k141_183_53 or k141_184_6 | -
DGK1: Deoxyguanylate kinase (dGMP:ATP) | ATP + DGMP ⇌ ADP + DGDP | cytosol | 2.7.4.12, 2.7.4.13, 2.7.4.8 | k141_106_14 | -
NDPK5: Nucleoside-diphosphate kinase (ATP:dGDP) | ATP + DGDP ⇌ ADP + DGTP | cytosol | 2.7.4.6 | k141_227_18 | -
NTPP1: Nucleoside triphosphate pyrophosphorylase (dgtp) | DGTP + H2O → DGMP + H+ + Diphosphate | cytosol | 3.6.1.-, 3.6.1.19, 3.6.1.9 | k141_208_26 | -
NTPTP1: Nucleoside triphosphate tripolyhydrolase | DGTP + H2O → Deoxyguanosine + Inorganic triphosphate | cytosol | 3.1.5.1 | k141_411_15 | -
RNDR4: Ribonucleoside-diphosphate reductase (UDP) | Reduced thioredoxin + UDP → DUDP + H2O + Oxidized thioredoxin | cytosol | 1.17.4.1 | k141_121_19 or k141_148_3 or k141_183_53 or k141_184_6 | -
RNTR1: Ribonucleoside triphosphate reductase  ATP | ATP + Reduced thioredoxin → DATP + H2O + Oxidized thioredoxin | cytosol | 1.17.4.2 | k141_102_15 or k141_121_19 or k141_183_53 or (k141_102_15 and k141_366_23) | -
RNTR1c: Ribonucleoside-triphosphate reductase (ATP) (flavodoxin) | ATP + Flavodoxin (reduced) - obsolete → DATP + Flavodoxin (oxidized) - obsolete + H2O | cytosol | - | k141_102_15 or (k141_102_15 and k141_366_23) | -
RNTR2: Ribonucleoside triphosphate reductase  GTP | GTP + Reduced thioredoxin → DGTP + H2O + Oxidized thioredoxin | cytosol | 1.17.4.2 | k141_102_15 or k141_121_19 or k141_183_53 or (k141_102_15 and k141_366_23) | -
RNTR2c: Ribonucleoside-triphosphate reductase (GTP) (flavodoxin) | Flavodoxin (reduced) - obsolete + GTP → DGTP + Flavodoxin (oxidized) - obsolete + H2O | cytosol | - | k141_102_15 or (k141_102_15 and k141_366_23) | -
XTSNH: Xanthosine hydrolase | H2O + Xanthosine → D-Ribose + Xanthine | cytosol | 3.2.2.1 | k141_251_1 | -

Genes: k141_173_113, k141_306_4, k141_227_18, k141_106_14, k141_112_21, k141_208_26, k141_352_9, k141_44_58, k141_41_20, k141_83_1, k141_402_21, k141_411_10, k141_249_19, k141_42_22, k141_188_22, k141_23_17, k141_258_9, k141_285_20, k141_315_40, k141_354_20, k141_354_29, k141_398_5, k141_411_21, k141_67_70, k141_97_18, k141_67_94, k141_402_22, k141_41_56, k141_366_24, k141_44_59, k141_67_74, k141_285_4, k141_41_14, k141_67_55, k141_67_56, k141_67_57, k141_67_95, k141_67_97, k141_67_99, k141_67_98, k141_251_1, k141_66_7, k141_91_19, k141_102_27, k141_184_7, k141_242_18, k141_366_16, k141_41_53, k141_88_10, k141_106_21, k141_242_19, k141_354_13, k141_243_33, k141_411_15, k141_173_94, k141_121_19, k141_148_3, k141_183_53, k141_184_6, k141_102_15, k141_366_23, k141_306_47, k141_411_27, k141_242_3, k141_213_54, k141_227_5